One subsystem of Path2Models BMID000000140426, a genome-scale metabolic model of Bartonella quintana (strain Toulouse): 3 reactions and 3 genes.
The model assigns no subsystems; reactions are grouped by the KEGG pathway of their KEGG reaction, so a group may be only a fragment of its pathway. Arrows are two-way because the pipeline did not curate directions.

reaction | equation | compartment | EC | gene rule | PMID
D-Ribulose-5-phosphate 3-epimerase | D-xylulose 5-phosphate(2-) <-> D-ribulose 5-phosphate(2-) | intracellular | 5.1.3.1 | BQ07440 | -
UTP:alpha-D-glucose-1-phosphate uridylyltransferase | H(+) + diphosphate(3-) + UDP-D-glucose(2-) <-> H(+) + UTP (3-) + alpha-D-glucose 1-phosphate(2-) | intracellular | 2.7.7.9 | BQ01640 | -
2,5-dioxopentanoate:NADP+ 5-oxidoreductase | H2O + NADP(+) + 2,5-dioxopentanoate <-> 2 H(+) + 2-oxoglutarate + NADPH | intracellular | 1.2.1.-, 1.2.1.26, 1.2.1.3 | BQ02840 | -

Genes: BQ07440, BQ01640, BQ02840

Subsystem: Pentose and glucuronate interconversions